Cardiolipin Biosynthesis CL(i-13:0/20:0/i-22:0/23:0) (SMP0246246)

Organism: Homo sapiens
Category: Metabolite Pathway / Metabolic

Summary
Cardiolipin (CL) is an important component of the inner mitochondrial membrane where it constitutes about 20% of the total lipid composition. It is essential for the optimal function of numerous enzymes that are involved in mitochondrial energy metabolism (Wikipedia). Cardiolipin biosynthesis occurs mainly in the mitochondria, but there also exists an alternative synthesis route for CDP-diacylglycerol that takes place in the endoplasmic reticulum. This second route may supplement this pathway. All membrane-localized enzymes are coloured dark green in the image. First, dihydroxyacetone phosphate (or glycerone phosphate) from glycolysis is used by the cytosolic enzyme glycerol-3-phosphate dehydrogenase [NAD(+)] to synthesize sn-glycerol 3-phosphate. Second, the mitochondrial outer membrane enzyme glycerol-3-phosphate acyltransferase esterifies an acyl-group to the sn-1 position of sn-glycerol 3-phosphate to form 1-acyl-sn-glycerol 3-phosphate (lysophosphatidic acid or LPA). Third, the enzyme 1-acyl-sn-glycerol-3-phosphate acyltransferase converts LPA into phosphatidic acid (PA or 1,2-diacyl-sn-glycerol 3-phosphate) by esterifying an acyl-group to the sn-2 position of the glycerol backbone. PA is then transferred to the inner mitochondrial membrane to continue cardiolipin synthesis. Fourth, magnesium-dependent phosphatidate cytidylyltransferase catalyzes the conversion of PA into CDP-diacylglycerol. Fifth, CDP-diacylglycerol--glycerol-3-phosphate 3-phosphatidyltransferase synthesizes phosphatidylglycerophosphate (PGP). Sixth, phosphatidylglycerophosphatase and protein-tyrosine phosphatase dephosphorylates PGP to form phosphatidylglycerol (PG). Last, cardiolipin synthase catalyzes the synthesis of cardiolipin by transferring a phosphatidyl group from a second CDP-diacylglycerol to PG. It requires a divalent metal cation cofactor.

Reactions among these elements
1. Dihydroxyacetone phosphate + NADH => Glycerol 3-phosphate + NAD; enzyme: Glycerol-3-phosphate dehydrogenase [NAD(+)], cytoplasmic (GPD1)
2. Isotridecanoyl-CoA + Glycerol 3-phosphate => Coenzyme A + LysoPA(i-13:0/0:0); enzyme: Glycerol-3-phosphate acyltransferase (GPAM)

Proteins
Glycerol-3-phosphate dehydrogenase [NAD(+)], cytoplasmic (GPD1, P21695); 1-Acyl-sn-glycerol-3-phosphate acyltransferase epsilon (AGPAT5, Q9NUQ2); Phosphatidate cytidylyltransferase 2 (CDS2, O95674); CDP-diacylglycerol--glycerol-3-phosphate 3-phosphatidyltransferase, mitochondrial (PGS1, Q32NB8); Phosphatidylglycerophosphatase and protein-tyrosine phosphatase 1 (PTPMT1, Q8WUK0); Cardiolipin synthase (CRLS1, Q9UJA2); Glycerol-3-phosphate acyltransferase

Genes in the diagram
GPAM

Metabolites
Coenzyme A; Cytidine monophosphate; Cytidine triphosphate; Dihydroxyacetone phosphate; Eicosanoyl-CoA; Glycerol 3-phosphate; Hydrogen Ion; Isotridecanoyl-CoA; LysoPA(i-13:0/0:0); NAD; NADH; PG(16:0/16:0); Phosphate; Pyrophosphate; Water

References
PMID 16678169, PMID 21173190, PMID 22409430, PMID 18238778, PMID 24549054, PMID 7772607, PMID 14702039, PMID 17974005